One subsystem of The Consensus Genome-Scale Metabolic Model of Yeast (hongzhonglu/digital_cell_course), a genome-scale metabolic model of Saccharomyces cerevisiae S288C: 15 reactions and 13 genes.

1. aldehyde dehydrogenase (indole-3-acetaldehyde, NADP), EC 1.2.1.5
   H2O + indol-3-ylacetaldehyde + NADP(+) → 2 H+ + indole-3-acetate + NADPH  (mitochondrion)
   Genes: ALD5 or ALD4
   Evidence: PMID 9675847

2. indole-3-pyruvate decarboxylase, EC 4.1.1.-, 4.1.1.1, 4.1.1.43, 4.1.1.74
   H+ + indole-3-pyruvate → CO2 + indol-3-ylacetaldehyde  (cytoplasm)
   Genes: PDC6 or PDC1 or PDC5
   Evidence: PMID 12902239

3. aldehyde dehydrogenase (indole-3-acetaldehyde, NADP), EC 1.2.1.4
   H2O + indol-3-ylacetaldehyde + NADP(+) → 2 H+ + indole-3-acetate + NADPH  (cytoplasm)
   Genes: ALD6

4. Indole-3-acetaldehyde:NAD+ oxidoreductase, EC 1.2.1.3
   H2O + indol-3-ylacetaldehyde + NAD → 2 H+ + indole-3-acetate + NADH  (cytoplasm)
   Genes: HFD1
   Note: added after new annotation (PR #142)

5. L-tryptophan:oxygen 2,3-oxidoreductase (decyclizing), EC 1.13.11.52
   L-tryptophan + oxygen → N-formyl-L-kynurenine  (cytoplasm)
   Genes: BNA2
   Evidence: PMID 12062417

6. N-formyl-L-kynurenine amidohydrolase, EC 3.5.1.9
   H2O + N-formyl-L-kynurenine → formate + H+ + L-kynurenine  (cytoplasm)
   Genes: BNA7
   Evidence: PMID 18205391

7. kynurenine 3-monooxygenase, EC 1.14.13.9
   H+ + L-kynurenine + NADPH + oxygen → 3-hydroxy-L-kynurenine + H2O + NADP(+)  (cytoplasm)
   Genes: BNA4
   Evidence: PMID 12062417

8. 3-hydroxy-L-kynurenine hydrolase, EC 3.7.1.3
   3-hydroxy-L-kynurenine + H2O → 3-hydroxyanthranilate + H+ + L-alanine  (cytoplasm)
   Genes: BNA5
   Note: model.S(601,40) curated (PR #222)

9. 3-hydroxyanthranilate 3,4-dioxygenase, EC 1.13.11.6
   3-hydroxyanthranilate + oxygen → 2-amino-3-carboxymuconate-6-semialdehyde  (cytoplasm)
   Genes: BNA1
   Evidence: PMID 9539135
   Note: KEGG ID curated (PR #220) | model.S(601,42) curated (PR #222)

10. spontaneous 2-amino-3-carboxymuconate-6-semialdehyde to quinolinate
   2-amino-3-carboxymuconate-6-semialdehyde → H+ + H2O + quinolinate  (cytoplasm)
   Evidence: PMID 18205391
   Note: model.S(601,849) curated (PR #222)

11. kynurenine aminotransferase, EC 2.6.1.7
   L-kynurenine + pyruvate ⇌ H2O + L-alanine + kynurenic acid  (cytoplasm)
   Genes: BNA3
   Evidence: PMID 18205391
   Note: MetaNetX ID curated (PR #220) | alternative MetaNetX ID MNXR99596 (PR #220) | model.S(610,847) curated (PR #222)

12. spontaneous kynurenic acid to quinaldic acid
   2 H+ + NADPH + kynurenic acid → H2O + NADP(+) + quinaldic acid  (cytoplasm)
   Evidence: PMID 18205391
   Note: MetaNetX ID curated (PR #220) | KEGG ID curated (PR #220) | model.S(951,848) curated (PR #222) | model.S(955,848) curated (PR #222) | model.S(610,848) curated (PR #222) | model.S(601,848) curated (PR #222)

13. 3-hydroxykynurenine aminotransferase (2-oxoglutarate), EC 2.6.1.7
   2-oxoglutarate + 3-hydroxy-L-kynurenine → H2O + L-glutamate + xanthurenate  (cytoplasm)
   Genes: BNA3
   Note: New rxns from databases curation (PR #304)

14. kynurenine aminotransferase (2-oxoglutarate), EC 2.6.1.7
   2-oxoglutarate + L-kynurenine → L-glutamate + 4-(2-aminophenyl)-2,4-dioxobutanoate  (cytoplasm)
   Genes: BNA3
   Note: New rxns from databases curation (PR #304)

15. 5-Hydroxyindoleacetaldehyde:NAD+ oxidoreductase, EC 1.2.1.3
   H2O + NAD + 5-Hydroxyindoleacetaldehyde ⇌ 2 H+ + NADH + 5-Hydroxyindoleacetate  (cytoplasm)
   Genes: HFD1
   Note: added after new annotation (PR #142) | model.S(601,3662) curated (PR #222)

Subsystem: Tryptophan metabolism